Gut microbiome atlas model msp_0207: Starch and sucrose metabolism
Organism: [Roseburia] sp. CAG:380 (metagenomic species pangenome msp_0207)
17 reactions.
The model file names no subsystems; reactions are grouped by the subsystem or pathway that their identifiers have in BiGG, VMH, KEGG or MetaCyc, so a group may be only a fragment of its pathway.

reaction | equation | compartment | EC | gene rule | PMID
rxn00020: beta-D-Glucoside glucohydrolase | H2O + CELB => 2 beta-D-Glucose | cytosol | 3.2.1.21 | - | -
rxn00222: 1,4-beta-D-Glucan glucohydrolase | H2O + CELB => 2 D-Glucose | cytosol | 3.2.1.74, 3.2.1.21 | - | -
rxn00698: Cellobiose:orthophosphate alpha-D-glucosyltransferase | Phosphate + H+ + CELB <=> D-Glucose + Glucose-1-phosphate | cytosol | 2.4.1.20 | - | -
rxn08126: Amylomaltase (maltotriose) | Maltose + Amylotriose <=> D-Glucose + Maltotetraose | cytosol | 2.4.1.25 | - | -
rxn08127: Amylomaltase (maltotetraose) | Maltose + Maltotetraose <=> D-Glucose + Maltopentaose | cytosol | 2.4.1.25 | - | -
rxn08128: Amylomaltase (maltopentaose) | Maltose + Maltopentaose <=> D-Glucose + Maltohexaose | cytosol | 2.4.1.25 | - | -
rxn00577: Sucrose:orthophosphate alpha-D-glucosyltransferase | Phosphate + H+ + Sucrose <=> D-Fructose + Glucose-1-phosphate | cytosol | 2.4.1.7 | - | -
rxn00695: ATP:alpha-D-glucose-1-phosphate adenyltransferase | ATP + Glucose-1-phosphate <=> PPi + ADPglucose | cytosol | 2.7.7.27 | - | -
rxn00702: CTP:D-glucose-1-phosphate cytidylyltransferase | CTP + Glucose-1-phosphate <=> PPi + CDP-glucose | cytosol | 2.7.7.33 | - | -
rxn06096: 1,4-alpha-D-Glucan:orthophosphate alpha-D-glucosyltransferase | Phosphate + H+ + Starch <=> Glucose-1-phosphate + Amylose | cytosol | 2.4.1.1 | - | -
rxn01008: UDPglucuronate 4-epimerase | UDPglucuronate <=> UDPgalacturonate | cytosol | 5.1.3.6 | - | -
rxn01967: beta-D-Glucose 1-phosphate 1,6-phosphomutase | beta-D-Glucose 1-phosphate <=> beta-D-Glucose 6-phosphate | cytosol | 5.4.2.6 | - | -
rxn02760: Sucrose 6-phosphate fructohydrolase | H2O + 6-Phosphosucrose => D-glucose-6-phosphate + D-Fructose | cytosol | 3.2.1.26 | - | -
rxn06316: Cyclomaltodextrin dextrin-hydrolase (decyclizing) | H2O + Cyclomaltodextrin => Maltodextrin | cytosol | 3.2.1.54 | - | -
rxn06403: D-Glucoside glucohydrolase | H2O + D-Glucoside => D-Glucose + ROH | cytosol | 3.2.1.21 | - | -
rxn06097: 1,4-alpha-D-Glucan maltohydrolase | Starch => 4 D-Glucose + Maltose | cytosol | 3.2.1.2 | - | -
rxn00022: alpha-D-Glucoside glucohydrolase | H2O + Maltose => 2 D-Glucose | cytosol | 3.2.1.20 | - | -